Ascorbate and aldarate metabolism in Herbaspirillum huttiense
Subsystem of 863372.38 (emmamglass/ProbioticsAndWomensHealth), a genome-scale metabolic model of Herbaspirillum huttiense. It holds 11 reactions and 19 genes.
The model file names no subsystems; reactions are grouped by the subsystem or pathway that their identifiers have in BiGG, VMH, KEGG or MetaCyc, so a group may be only a fragment of its pathway.
Identifiers like saci:Sinac_5692 are KEGG genes, often of other species, which seem to stand in for this genome's matching genes.

- H2O + L-Ascorbate 6-phosphate <-> 3-keto-L-gulonate-6-phosphate in the cytosol. L-ascorbate 6-phosphate lactonase (EC 3.1.1.-), encoded by saci:Sinac_5692.
- D-Mucic acid -> 5-Dehydro-4-deoxy-D-glucarate + H2O in the cytosol. D-galactarate hydro-lyase (EC 4.2.1.42), encoded by hhf:E2K99_16195.
- D-Glucarate <-> H2O + 5-Dehydro-4-deoxy-D-glucarate in the cytosol. D-Glucarate hydro-lyase (EC 4.2.1.40), encoded by hhf:E2K99_05595.
- 5-Dehydro-4-deoxy-D-glucarate + H+ -> H2O + CO2 + 2,5-Dioxopentanoate in the cytosol. 5-Dehydro-4-deoxy-D-glucarate hydro-lyase (decarboxylating) (EC 4.2.1.41), encoded by hhf:E2K99_16180.
- L-Gulonolactone + H2O <-> Gulonate + H+ in the cytosol. L-Gulono-1,4-lactone lactonohydrolase (EC 3.1.1.17, 3.1.1.25), encoded by hhf:E2K99_23455 or hhf:E2K99_08515.
- Glucurone + 2 H2O + NAD <-> NADH + 3 H+ + D-Glucarate in the cytosol. D-Glucuronolactone:NAD+ oxidoreductase (EC 1.2.1.3), encoded by hhf:E2K99_11820 or hhf:E2K99_04265 or hhf:E2K99_05460 or bxe:Bxe_A0172 or rop:ROP_pROB01-04030 or hhf:E2K99_04750 or sld:T261_0279.
- D-Glucarate <-> 2-Dehydro-3-deoxy-D-glucarate + H2O in the cytosol. D-glucarate hydro-lyase (EC 4.2.1.40), encoded by hhf:E2K99_05595.
- L-Arabinono-1,4-lactone + H2O <-> L-Arabinonate + H+ in the cytosol. L-Arabinono-1,4-lactone lactonohydrolase (EC 3.1.1.15), encoded by hhf:E2K99_04875 or lch:Lcho_3534.
- L-Arabinonate -> H2O + 2-Dehydro-3-deoxy-L-pentonate in the cytosol. L-Arabinonate hydro-lyase (EC 4.2.1.25), encoded by hhf:E2K99_04855 or hhf:E2K99_17305.
- 2-Dehydro-3-deoxy-L-pentonate -> 2,5-Dioxopentanoate + H2O in the cytosol. 2-Dehydro-3-deoxy-L-arabinonate hydro-lyase (EC 4.2.1.141, 4.2.1.43), encoded by hhf:E2K99_06845.
- L-Galactose + NAD <-> L-Galactono-1,4-lactone + NADH + H+ in the cytosol. L-Galactose:Nad+ 1-Oxidoreductase (EC 1.1.1.122, 1.1.1.316), encoded by bri:FDF13_08190.

Genes: saci:Sinac_5692, hhf:E2K99_16195, hhf:E2K99_06845, hhf:E2K99_05595, hhf:E2K99_23455, hhf:E2K99_08515, hhf:E2K99_11820, hhf:E2K99_04265, hhf:E2K99_05460, bxe:Bxe_A0172, rop:ROP_pROB01-04030, hhf:E2K99_04750, sld:T261_0279, hhf:E2K99_04875, lch:Lcho_3534, hhf:E2K99_04855, hhf:E2K99_17305, hhf:E2K99_16180, bri:FDF13_08190